Pyruvate metabolism in Lactiplantibacillus plantarum
Subsystem of Lactobacillus plantarum strain Nizo2831 (Tjmoutinho/Lactobacillus), a genome-scale metabolic model of Lactiplantibacillus plantarum. It holds 9 reactions and 21 genes.
The model file names no subsystems; reactions are grouped by the subsystem or pathway that their identifiers have in BiGG, VMH, KEGG or MetaCyc, so a group may be only a fragment of its pathway.

reaction | equation | compartment | EC | gene rule | PMID
(R)-Lactate:ferricytochrome-c 2-oxidoreductase | 2 Cytochrome c3+ + D-Lactate <=> Pyruvate + 2 H+ + 2 Cytochrome c2+ | cytosol | 1.1.2.4 | 1590_._217_._peg_._1448 or 1590_._217_._peg_._2921 | -
Pyruvate:oxygen 2-oxidoreductase (phosphorylating) | O2 + Phosphate + Pyruvate + H+ => CO2 + H2O2 + Acetylphosphate | cytosol | 1.2.3.3 | 1590_._217_._peg_._1127 or 1590_._217_._peg_._1426 or 1590_._217_._peg_._1428 or 1590_._217_._peg_._1429 or 1590_._217_._peg_._2049 or 1590_._217_._peg_._2051 | -
ATP:pyruvate,water phosphotransferase | H2O + ATP + Pyruvate => Phosphate + AMP + Phosphoenolpyruvate + 3 H+ | cytosol | 2.7.9.2 | 1590_._217_._peg_._509 | -
(R)-Lactate:NAD+ oxidoreductase | NAD + D-Lactate <=> NADH + Pyruvate + H+ | cytosol | 1.1.1.28 | (1590_._217_._peg_._1448 or 1590_._217_._peg_._2921) or (1590_._217_._peg_._1448 or 1590_._217_._peg_._2921) | -
(S)-Lactate:ferricytochrome-c 2-oxidoreductase | 2 Cytochrome c3+ + L-Lactate <=> Pyruvate + 2 H+ + 2 Cytochrome c2+ | cytosol | 1.1.2.3 | 1590_._217_._peg_._1291 or 1590_._217_._peg_._1634 or 1590_._217_._peg_._1790 or 1590_._217_._peg_._2690 or 1590_._217_._peg_._2818 | -
Acetyl-CoA:formate C-acetyltransferase | Acetyl-CoA + Formate <=> CoA + Pyruvate | cytosol | 2.3.1.54 | (1590_._217_._peg_._1153 or 1590_._217_._peg_._1826) or (1590_._217_._peg_._1155 or 1590_._217_._peg_._1827) | -
oxaloacetate carboxy-lyase (pyruvate-forming) | Oxaloacetate + H+ => CO2 + Pyruvate | cytosol | 1.1.1.38, 1.1.1.40, 4.1.1.112 | 1590_._217_._peg_._351 | -
(S)-malate:NAD+ oxidoreductase (decarboxylating) | NAD + L-Malate => NADH + CO2 + Pyruvate | cytosol | 1.1.1.38, 1.1.1.39 | 1590_._217_._peg_._1648 | -
(S)-Malate:NADP+ oxidoreductase(oxaloacetate-decarboxylating) | NADP + L-Malate => NADPH + CO2 + Pyruvate | cytosol | 1.1.1.40 | 1590_._217_._peg_._1637 | -

Genes: 1590_._217_._peg_._1127, 1590_._217_._peg_._1426, 1590_._217_._peg_._1428, 1590_._217_._peg_._1429, 1590_._217_._peg_._2049, 1590_._217_._peg_._2051, 1590_._217_._peg_._1448, 1590_._217_._peg_._2921, 1590_._217_._peg_._509, 1590_._217_._peg_._351, 1590_._217_._peg_._1291, 1590_._217_._peg_._1634, 1590_._217_._peg_._1790, 1590_._217_._peg_._2690, 1590_._217_._peg_._2818, 1590_._217_._peg_._1648, 1590_._217_._peg_._1637, 1590_._217_._peg_._1153, 1590_._217_._peg_._1826, 1590_._217_._peg_._1155, 1590_._217_._peg_._1827